Phosphate and sulfur in an organism or community that the file does not name
Subsystem of SRR9220104.asm1 (Gibbons-Lab/2021_microbiome_course_data), a genome-scale metabolic model of an organism or community that the file does not name. It holds 8 reactions and 3 genes.
The model file names no subsystems; reactions are grouped by the subsystem or pathway that their identifiers have in BiGG, VMH, KEGG or MetaCyc, so a group may be only a fragment of its pathway.

1. FMN dependent monooxygenase  ethanesulfonate
   Ethanesulfonate + Flavin mononucleotide reduced C17H21N4O9P + O2 -> Acetaldehyde + FMN C17H19N4O9P + H2O + H+ + Sulfite  (cytosol)
   Genes: k141_441_245
   MetaNetX MNXR99486

2. Sulfite reductase  NADPH2, EC 1.8.1.2
   3 H2O + Hydrogen sulfide + 3 Nicotinamide adenine dinucleotide phosphate <-> 5 H+ + 3 Nicotinamide adenine dinucleotide phosphate - reduced + Sulfite  (cytosol)
   Genes: k141_656_58 or k141_656_59
   Rhea 13801, 13802; KEGG R00858; MetaNetX MNXR104650

3. FMN dependent monooxygenase  butanesulfonate
   Butanesulfonate + Flavin mononucleotide reduced C17H21N4O9P + O2 -> Butanal + FMN C17H19N4O9P + H2O + H+ + Sulfite  (cytosol)
   Genes: k141_441_245
   MetaNetX MNXR99488

4. FMN dependent monooxygenase  hexanesulfonate
   Flavin mononucleotide reduced C17H21N4O9P + Hexanesulfonate + O2 -> FMN C17H19N4O9P + H2O + H+ + Hexanal + Sulfite  (cytosol)
   Genes: k141_441_245
   MetaNetX MNXR99490

5. FMN dependent monooxygenase  taurine
   Flavin mononucleotide reduced C17H21N4O9P + O2 + Taurine -> Aminoacetaldehyde C2H5NO + FMN C17H19N4O9P + H2O + H+ + Sulfite  (cytosol)
   Genes: k141_441_245
   MetaNetX MNXR99492

6. FMN dependent monooxygenase  sulfoacetate
   Flavin mononucleotide reduced C17H21N4O9P + O2 + Sulfoacetate -> FMN C17H19N4O9P + Glyoxylate + H2O + H+ + Sulfite  (cytosol)
   Genes: k141_441_245
   MetaNetX MNXR99494

7. FMN dependent monooxygenase  isethionate
   Flavin mononucleotide reduced C17H21N4O9P + Isethionate + O2 -> FMN C17H19N4O9P + Glycolaldehyde + H2O + H+ + Sulfite  (cytosol)
   Genes: k141_441_245
   MetaNetX MNXR99496

8. FmnRD dependent monooxygenase  methanesulfonate
   Flavin mononucleotide reduced C17H21N4O9P + Methanesulfonate + O2 -> Formaldehyde + FMN C17H19N4O9P + H2O + H+ + Sulfite  (cytosol)
   Genes: k141_441_245
   MetaNetX MNXR99497